# 2-Acyl-sn-glycero-3-phosphoethanolamine (N-C14:0) metabolism (SMP0700094)

Organism: Grimontia hollisae
Category: Metabolite Pathway / Metabolic
Propagated by homology from SMP0653515

## Summary
The metabolism of 1-Acyl-sn-glycero-3-phosphoethanolamine compounds represents a tightly coordinated sequence of biosynthetic and degradative processes that connect lipid metabolism with central carbon pathways such as glycolysis. The pathway typically begins with the formation of glycerol 3-phosphate, generated through the NADPH-dependent reduction of dihydroxyacetone phosphate (DHAP) by glycerol-3-phosphate dehydrogenase, linking the lipid pathway to glycolytic intermediates. This glycerol 3-phosphate then serves as a foundational scaffold for phospholipid biosynthesis. In the first acylation step, glycerol-3-phosphate acyltransferase transfers an acyl group from a corresponding acyl-CoA (such as lauroyl-, myristoyl-, or palmitoyl-CoA) to the sn-1 position, producing a lysophosphatidic acid (LysoPA) species. A second acyl chain, typically unsaturated, is added at the sn-2 position by 1-acylglycerol-3-phosphate O-acyltransferase, forming a fully acylated phosphatidic acid (PA). This PA is then activated by CDP-diglyceride synthetase using cytidine triphosphate (CTP) to yield CDP-diacylglycerol (CDP-DG), a key intermediate in the biosynthesis of phospholipids. Through the action of phosphatidylserine synthase, L-serine is incorporated to form phosphatidylserine (PS), which is subsequently decarboxylated by phosphatidylserine decarboxylase to produce phosphatidylethanolamine (PE). This PE can then undergo N-acylation of its ethanolamine headgroup, catalyzed by phospholipase A1, which transfers an additional acyl group (often saturated) from an acyl-CoA to form 1-Acyl-sn-glycero-3-phosphoethanolamine (N-acyl-PE). At this point, the N-acyl-PE molecule may function as a membrane-associated signaling or structural lipid. However, it can also be routed back into central metabolism. Glycerophosphoryl diester phosphodiesterase hydrolyzes the compound to yield 1-acyl-sn-glycerol 3-phosphate, ethanolamine, and a proton. The liberated ethanolamine is further catabolized by ethanolamine ammonia-lyase, which converts it into acetaldehyde and ammonia. Acetaldehyde is then oxidized by acetaldehyde dehydrogenase in the presence of NAD⁺ and Coenzyme A to form acetyl-CoA, a core metabolic intermediate that feeds directly into the TCA cycle or glycolysis via the acetyl-CoA.